One subsystem of AGORA2 Erysipelotrichaceae bacterium 21 3, a genome-scale metabolic model of Erysipelotrichaceae bacterium 21 3, version 2.01: 11 reactions and 8 genes.

reaction | equation | compartment | EC | gene rule | PMID
4-amino-4-deoxychorismate synthase | chorismate + L-glutamine -> 4-amino-4-deoxychorismate + L-glutamate | cytosol | 2.6.1.85 | HMPREF0982_RS15845 or HMPREF0982_RS15845 | -
dihydrofolate synthase | ATP + Dihydropteroate + L-glutamate -> ADP + 7,8-Dihydrofolate + proton + hydrogenphosphate | cytosol | 6.3.2.12 | HMPREF0982_RS13305 and HMPREF0982_RS13305 | -
dihydrofolate reductase | 7,8-Dihydrofolate + Nicotinamide adenine dinucleotide phosphate <-> Folate + Nicotinamide adenine dinucleotide phosphate - reduced | cytosol | 1.5.1.3 | HMPREF0982_RS00660 or HMPREF0982_RS15475 | -
Dihydrofolate Reductase | 7,8-Dihydrofolate + proton + Nicotinamide adenine dinucleotide phosphate - reduced <-> Nicotinamide adenine dinucleotide phosphate + 5,6,7,8-Tetrahydrofolate | cytosol | 1.5.1.3 | HMPREF0982_RS00660 or HMPREF0982_RS15475 | -
TetrahydrofolateL-glutamate gamma-ligase (ADP-forming) | ATP + L-glutamate + 5,6,7,8-Tetrahydrofolate -> ADP + proton + hydrogenphosphate + Tetrahydrofolyl-[Glu](2) | cytosol | 6.3.2.17 | HMPREF0982_RS13305 and HMPREF0982_RS13305 | -
Formate-Tetrahydrofolate Ligase | ATP + Formate + 5,6,7,8-Tetrahydrofolate -> 10-Formyltetrahydrofolate + ADP + hydrogenphosphate | cytosol | 6.3.2.17 | HMPREF0982_RS10095 | -
Folylpolyglutamate Synthetase (10Fthf) | 10-Formyltetrahydrofolate + ATP + 4 L-glutamate -> 10-formyltetrahydrofolate-[Glu](5) + ADP + 3 Water + proton + hydrogenphosphate | cytosol | 6.3.2.17 | HMPREF0982_RS13305 and HMPREF0982_RS13305 | -
Methenyltetrahydrofolate Cyclohydrolase | Water + 5,10-Methenyltetrahydrofolate <-> 10-Formyltetrahydrofolate + proton | cytosol | 3.5.4.9 | HMPREF0982_RS10095 or (HMPREF0982_RS12425 and HMPREF0982_RS12425) | -
5-Formethyltetrahydrofolate Cyclo-Ligase | 5-formyltetrahydrofolate(2-) + ATP -> ADP + 5,10-Methenyltetrahydrofolate + hydrogenphosphate | cytosol | 6.3.3.2 | HMPREF0982_RS01360 | -
Methylenetetrahydrofolate Dehydrogenase (NADP) | 5,10-Methylenetetrahydrofolate + Nicotinamide adenine dinucleotide phosphate <-> 5,10-Methenyltetrahydrofolate + Nicotinamide adenine dinucleotide phosphate - reduced | cytosol | 1.5.1.5 | HMPREF0982_RS12425 and HMPREF0982_RS12425 | -
methylenetetrahydrofolate reductase NADPH2 | 5-Methyltetrahydrofolate + Nicotinamide adenine dinucleotide phosphate <-> 2 proton + 5,10-Methylenetetrahydrofolate + Nicotinamide adenine dinucleotide phosphate - reduced | cytosol | 1.5.1.20 | HMPREF0982_RS19670 | -

Genes: HMPREF0982_RS15845, HMPREF0982_RS00660, HMPREF0982_RS15475, HMPREF0982_RS13305, HMPREF0982_RS01360, HMPREF0982_RS10095, HMPREF0982_RS19670, HMPREF0982_RS12425

Subsystem: Folate metabolism